One subsystem of Alcanivorax-pacificus (paromita98/RECONSTRUCTION-OF-GENOME-SCALE-METABOLIC-MODEL), a genome-scale metabolic model of Isoalcanivorax pacificus: 4 reactions and 2 genes.

1. UTP:alpha-D-glucose-1-phosphate uridylyltransferase, EC 2.7.7.64, 2.7.7.9
   UTP + Glucose-1-phosphate ⇌ PPi + UDP-glucose  (cytosol)
   Genes: NZ_CP004387_1_2324552_2323692
   MetaNetX MNXR100022

2. UDPglucose 4-epimerase, EC 5.1.3.2
   UDP-glucose ⇌ UDP-galactose  (cytosol)
   Genes: NZ_CP004387_1_2345782_2344787
   MetaNetX MNXR105057

3. UDP-N-acetyl-D-glucosamine 4-epimerase, EC 5.1.3.2
   UDP-N-acetylglucosamine ⇌ UDP-N-acetyl-D-galactosamine  (cytosol)
   Genes: NZ_CP004387_1_2345782_2344787
   KEGG R00418; MetaNetX MNXR105027

4. dTDPglucose 4-epimerase, EC 5.1.3.2
   dTDPglucose ⇌ dTDP-galactose  (cytosol)
   Genes: NZ_CP004387_1_2345782_2344787
   KEGG R02984; MetaNetX MNXR107867

Genes: NZ_CP004387_1_2324552_2323692, NZ_CP004387_1_2345782_2344787

Subsystem: stachyose degradation